JX_bin_13_pep (JianfengLiu1/Biohydrogen_GEMs_iMeta): Intracellular demand
Organism: an organism or community that the file does not name
1 reaction.
The model file names no subsystems; reactions are grouped by the subsystem or pathway that their identifiers have in BiGG, VMH, KEGG or MetaCyc, so a group may be only a fragment of its pathway.

Boundary reactions, cytosol, leaves the system: 4-Hydroxy-benzyl alcohol.